# Metabolic pathways - Mycolicibacterium diernhoferi (part 3 of 9)
KEGG pathway mdf01100
Organism: Mycolicibacterium diernhoferi (Prokaryotes > Bacteria > Actinomycetota > Mycolicibacterium)
Derived from the reference map by orthology, which does not show that the pathway is active here.

## Lycopene biosynthesis, geranylgeranyl-PP => lycopene (module M00097, complete in this genome)
Step 1: Geranylgeranyl diphosphate <=> Prephytoene diphosphate. 2 Geranylgeranyl diphosphate <=> Diphosphate + Prephytoene diphosphate (R02065, EC 2.5.1.32). Catalysed by 15-cis-phytoene synthase: K0O62_23820.
Step 2: Prephytoene diphosphate <=> 15-cis-Phytoene. Prephytoene diphosphate <=> Diphosphate + 15-cis-Phytoene (R04218, EC 2.5.1.32). Catalysed by 15-cis-phytoene synthase: K0O62_23820.
Step 3: 15-cis-Phytoene <=> 15,9'-dicis-Phytofluene. Reaction R09653. No gene is listed for this step.
Step 4: 15,9'-dicis-Phytofluene <=> 9,15,9'-tricis-zeta-Carotene. Reaction R09654. No gene is listed for this step.
Step 5: 9,15,9'-tricis-zeta-Carotene <=> 9,9'-dicis-zeta-Carotene. Reaction R09655. No gene is listed for this step.
Step 6: 9,9'-dicis-zeta-Carotene <=> 7,9,9'-tricis-Neurosporene. Reaction R09656. No gene is listed for this step.
Step 7: 7,9,9'-tricis-Neurosporene <=> 7,9,7',9'-tetracis-Lycopene. Reaction R09658. No gene is listed for this step.
Step 8: 7,9,7',9'-tetracis-Lycopene <=> Lycopene. Reaction R07512. No gene is listed for this step.
Step 9: From the product of step 2: 15-cis-Phytoene <=> all-trans-Phytofluene. 15-cis-Phytoene + Acceptor <=> all-trans-Phytofluene + Reduced acceptor (R09692, EC 1.3.99.28, 1.3.99.29, 1.3.99.31). Catalysed by phytoene desaturase: crtI (K0O62_23815).
Step 10: all-trans-Phytofluene <=> all-trans-zeta-Carotene. all-trans-Phytofluene + Acceptor <=> all-trans-zeta-Carotene + Reduced acceptor (R04787, EC 1.3.99.28, 1.3.99.29, 1.3.99.31). Catalysed by phytoene desaturase: crtI.
Step 11: all-trans-zeta-Carotene <=> all-trans-Neurosporene. all-trans-zeta-Carotene + Reduced acceptor + Oxygen <=> all-trans-Neurosporene + 2 H2O + Acceptor (R04798, EC 1.3.99.26, 1.3.99.28, 1.3.99.31). Catalysed by phytoene desaturase: crtI.
Step 12: all-trans-Neurosporene <=> Lycopene. all-trans-Neurosporene + Reduced acceptor + Oxygen <=> Lycopene + Acceptor + 2 H2O (R04800, EC 1.3.99.26, 1.3.99.31). Catalysed by phytoene desaturase: crtI.

## Pyrimidine deoxyribonucleotide biosynthesis, UDP => dTTP (module M00938, complete in this genome)
Step 1: UDP <=> dUDP. Reaction R02018 (nrdE, nrdF), as in step 7 of module M00053.
Step 2: dUDP <=> dUTP. Reaction R02331 (ndk), as in step 8 of module M00053.
Step 3: dUTP <=> dUMP. dUTP + H2O <=> dUMP + Diphosphate (R02100, EC 3.6.1.23). Catalysed by dUTP diphosphatase: dut (K0O62_12425).
Step 4: dUMP <=> dTMP. dUMP + 5,10-Methylenetetrahydrofolate <=> Dihydrofolate + dTMP (R02101, EC 2.1.1.45). Catalysed by thymidylate synthase: K0O62_12005.
Step 5: dTMP <=> dTDP. ATP + dTMP <=> ADP + dTDP (R02094, EC 2.7.4.9). Catalysed by dTMP kinase: K0O62_08035.
Step 6: dTDP <=> dTTP. ATP + dTDP <=> ADP + dTTP (R02093, EC 2.7.4.6). Catalysed by nucleoside-diphosphate kinase: ndk.

## Ornithine-ammonia cycle (module M00978, complete in this genome)
Step 1: Ammonia <=> L-Glutamine. ATP + L-Glutamate + Ammonia <=> ADP + Orthophosphate + L-Glutamine (R00253, EC 6.3.1.2). Catalysed by glutamine synthetase: K0O62_02595, K0O62_02600, K0O62_11715, K0O62_14005, glnA (K0O62_18005), glnA (K0O62_18035), K0O62_19640, glnT (K0O62_26790).
Step 2: L-Glutamine <=> Carbamoyl phosphate. 2 ATP + L-Glutamine + HCO3- + H2O <=> 2 ADP + Orthophosphate + L-Glutamate + Carbamoyl phosphate (R00575, EC 6.3.5.5). Catalysed by carbamoyl-phosphate synthase large subunit: carB (K0O62_13255); carbamoyl-phosphate synthase small subunit: carA (K0O62_13250).
Step 3: Carbamoyl phosphate <=> L-Citrulline. Carbamoyl phosphate + L-Ornithine <=> Orthophosphate + L-Citrulline (R01398, EC 2.1.3.3). Catalysed by ornithine carbamoyltransferase: argF (K0O62_17080).
Step 4: L-Citrulline <=> N-(L-Arginino)succinate. ATP + L-Citrulline + L-Aspartate <=> AMP + Diphosphate + N-(L-Arginino)succinate (R01954, EC 6.3.4.5). Catalysed by argininosuccinate synthase: K0O62_17070.
Step 5: N-(L-Arginino)succinate <=> L-Arginine. N-(L-Arginino)succinate <=> Fumarate + L-Arginine (R01086, EC 4.3.2.1). Catalysed by argininosuccinate lyase: argH (K0O62_17065).
Step 6: L-Arginine <=> CO2 + Ammonia. L-Arginine + 2 H2O <=> L-Ornithine + CO2 + 2 Ammonia (R13308, EC 3.5.3.27). Catalysed by arginine dihydrolase: K0O62_05930.

## Mycolic acid biosynthesis, meromycolic acid + alpha-carboxyacyl-CoA + trehalose => TMM => TDM/mAGP/GMM (module M00887, complete in this genome)
Step 1: Very-long-chain acyl-CoA <=> Very-long-chain alpha-carboxyacyl-CoA. ATP + Very-long-chain acyl-CoA + HCO3- <=> ADP + Orthophosphate + Very-long-chain alpha-carboxyacyl-CoA (R13256, EC 6.4.1.-). Catalysed by acetyl-CoA/propionyl-CoA/long-chain acyl-CoA carboxylase, biotin carboxylase, biotin carboxyl carrier protein: K0O62_07775; long-chain acyl-CoA carboxylase carboxyl transferase subunit: K0O62_27615; propionyl-CoA/long-chain acyl-CoA carboxylase carboxyl transferase subunit: K0O62_07810; acyl-CoA carboxylase epsilon subunit: K0O62_07805.
Step 2: New starting compound: Meromycolic acid <=> Meromycoloyl-[acp Pks13]. ATP + Meromycolic acid + Acyl-carrier protein <=> AMP + Diphosphate + Meromycoloyl-[acp Pks13] (R13274, EC 6.2.1.-). Catalysed by fatty acyl-AMP ligase FadD32: fadD32 (K0O62_27625).
Step 3: Meromycoloyl-[acp Pks13] + Very-long-chain alpha-carboxyacyl-CoA + alpha,alpha-Trehalose <=> Trehalose mycolic-beta-ketoester. Meromycoloyl-[acp] + Very-long-chain alpha-carboxyacyl-CoA + alpha,alpha-Trehalose <=> Trehalose mycolic-beta-ketoester + CoA + CO2 + Acyl-carrier protein (R13275). Catalysed by polyketide synthase 13: K0O62_27620.
Step 4: Trehalose mycolic-beta-ketoester <=> Trehalose monomycolate. Trehalose monomycolate + NADP+ <=> Trehalose mycolic-beta-ketoester + NADPH + H+ (R13276). Catalysed by mycolic acid reductase: K0O62_20040.
Step 5: Trehalose monomycolate <=> Trehalose dimycolate. 2 Trehalose monomycolate <=> alpha,alpha-Trehalose + Trehalose dimycolate (R13277, EC 2.3.1.122). Catalysed by diacylglycerol O-acyltransferase / trehalose O-mycolyltransferase / mycolyltransferase Ag85: K0O62_04740, K0O62_09050, K0O62_11865, K0O62_15325, K0O62_15710, K0O62_27645, K0O62_27650.
Step 6: From the product of step 4: Trehalose monomycolate <=> mAGP. Trehalose monomycolate + AGP <=> alpha,alpha-Trehalose + mAGP (R13278, EC 2.3.1.-). Catalysed by diacylglycerol O-acyltransferase / trehalose O-mycolyltransferase / mycolyltransferase Ag85: K0O62_04740, K0O62_09050, K0O62_11865, K0O62_15325, K0O62_15710, K0O62_27645, K0O62_27650.
Step 7: From the product of step 4: Trehalose monomycolate + D-Glucose <=> Glucose monomycolate. Trehalose monomycolate + D-Glucose <=> alpha,alpha-Trehalose + Glucose monomycolate (R13280, EC 2.3.1.-). Catalysed by diacylglycerol O-acyltransferase / trehalose O-mycolyltransferase / mycolyltransferase Ag85: K0O62_04740, K0O62_09050, K0O62_11865, K0O62_15325, K0O62_15710, K0O62_27645, K0O62_27650.

## Guanine ribonucleotide biosynthesis, IMP => GDP,GTP (module M00050, complete in this genome)
Step 1: IMP <=> Xanthosine 5'-phosphate. IMP + NAD+ + H2O <=> Xanthosine 5'-phosphate + NADH + H+ (R01130, EC 1.1.1.205). Catalysed by IMP dehydrogenase: guaB (K0O62_07075), K0O62_07080.
Step 2: Xanthosine 5'-phosphate <=> GMP. ATP + Xanthosine 5'-phosphate + Ammonia <=> AMP + Diphosphate + GMP (R01230, EC 6.3.5.2). Catalysed by GMP synthase (glutamine-hydrolysing): guaA (K0O62_07115). Alternatively: ATP + Xanthosine 5'-phosphate + L-Glutamine + H2O <=> AMP + Diphosphate + GMP + L-Glutamate (R01231, EC 6.3.5.2). Catalysed by GMP synthase (glutamine-hydrolysing): guaA.
Step 3: GMP <=> GDP. ATP + GMP <=> ADP + GDP (R00332, EC 2.7.4.8). Catalysed by guanylate kinase: gmk (K0O62_13270).
Step 4: GDP <=> GTP. ATP + GDP <=> ADP + GTP (R00330, EC 2.7.4.6). Catalysed by nucleoside-diphosphate kinase: ndk.

## Pyrimidine ribonucleotide biosynthesis, UMP => UDP/UTP,CDP/CTP (module M00052, complete in this genome)
Step 1: UMP <=> UDP. ATP + UMP <=> ADP + UDP (R00158, EC 2.7.4.22). Catalysed by uridylate kinase: pyrH (K0O62_11470).
Step 2: UDP <=> UTP. ATP + UDP <=> ADP + UTP (R00156, EC 2.7.4.6). Catalysed by nucleoside-diphosphate kinase: ndk.
Step 3: UTP <=> CTP. ATP + UTP + Ammonia <=> ADP + Orthophosphate + CTP (R00571, EC 6.3.4.2). Catalysed by CTP synthase: K0O62_16940. Alternatively: ATP + UTP + L-Glutamine + H2O <=> ADP + Orthophosphate + CTP + L-Glutamate (R00573, EC 6.3.4.2). Catalysed by CTP synthase: K0O62_16940.
Step 4: CTP <=> CDP. ATP + CDP <=> ADP + CTP (R00570, EC 2.7.4.6). Catalysed by nucleoside-diphosphate kinase: ndk.

## Ectoine biosynthesis, aspartate => ectoine (module M00033, complete in this genome)
Step 1: L-Aspartate <=> 4-Phospho-L-aspartate. Reaction R00480 (K0O62_26785), as in step 1 of module M00016.
Step 2: 4-Phospho-L-aspartate <=> L-Aspartate 4-semialdehyde. Reaction R02291 (K0O62_26780), as in step 2 of module M00016.
Step 3: L-Aspartate 4-semialdehyde <=> L-2,4-Diaminobutanoate. L-Glutamate + L-Aspartate 4-semialdehyde <=> 2-Oxoglutarate + L-2,4-Diaminobutanoate (R06977, EC 2.6.1.76). Catalysed by diaminobutyrate-2-oxoglutarate transaminase: ectB (K0O62_14455).
Step 4: L-2,4-Diaminobutanoate <=> N(gamma)-Acetyldiaminobutyrate. L-2,4-Diaminobutanoate + Acetyl-CoA <=> N(gamma)-Acetyldiaminobutyrate + CoA (R06978, EC 2.3.1.178). Catalysed by L-2,4-diaminobutyric acid acetyltransferase: ectA (K0O62_14450).
Step 5: N(gamma)-Acetyldiaminobutyrate <=> Ectoine. N(gamma)-Acetyldiaminobutyrate <=> H2O + Ectoine (R06979, EC 4.2.1.108). Catalysed by L-ectoine synthase: K0O62_14460.

## NAD biosynthesis, aspartate => quinolinate => NAD (module M00115, complete in this genome)
Step 1: L-Aspartate <=> Iminoaspartate. L-Aspartate + Oxygen <=> Iminoaspartate + Hydrogen peroxide (R00481, EC 1.4.3.16). Catalysed by L-aspartate oxidase: K0O62_14125.
Step 2: Iminoaspartate <=> Quinolinate. Quinolinate + 2 H2O + Orthophosphate <=> Iminoaspartate + Glycerone phosphate (R04292, EC 2.5.1.72). Catalysed by quinolinate synthase: nadA (K0O62_14120).
Step 3: Quinolinate <=> Nicotinate D-ribonucleotide. Nicotinate D-ribonucleotide + Diphosphate + CO2 <=> Quinolinate + 5-Phospho-alpha-D-ribose 1-diphosphate (R03348, EC 2.4.2.19). Catalysed by nicotinate-nucleotide pyrophosphorylase (carboxylating): nadC (K0O62_14130).
Step 4: Nicotinate D-ribonucleotide <=> Deamino-NAD+. ATP + Nicotinate D-ribonucleotide <=> Diphosphate + Deamino-NAD+ (R03005, EC 2.7.7.18). Catalysed by nicotinate-nucleotide adenylyltransferase: nadD (K0O62_19310).
Step 5: Deamino-NAD+ <=> NAD+. ATP + Deamino-NAD+ + L-Glutamine + H2O <=> AMP + Diphosphate + NAD+ + L-Glutamate (R00257, EC 6.3.5.1). Catalysed by NAD+ synthase (glutamine-hydrolysing): K0O62_19340.

## Coenzyme A biosynthesis, pantothenate => CoA (module M00120, complete in this genome)
Step 1: Pantothenate <=> D-4'-Phosphopantothenate. ATP + Pantothenate <=> ADP + D-4'-Phosphopantothenate (R03018, EC 2.7.1.33). Catalysed by type I pantothenate kinase: coaA (K0O62_22495); type III pantothenate kinase: K0O62_26235.
Step 2: D-4'-Phosphopantothenate <=> (R)-4'-Phosphopantothenoyl-L-cysteine. CTP + D-4'-Phosphopantothenate + L-Cysteine <=> CMP + Diphosphate + (R)-4'-Phosphopantothenoyl-L-cysteine (R04231, EC 6.3.2.5). Catalysed by phosphopantothenoylcysteine decarboxylase / phosphopantothenate---cysteine ligase: coaBC (K0O62_13280).
Step 3: (R)-4'-Phosphopantothenoyl-L-cysteine <=> Pantetheine 4'-phosphate. (R)-4'-Phosphopantothenoyl-L-cysteine <=> Pantetheine 4'-phosphate + CO2 (R03269, EC 4.1.1.36). Catalysed by phosphopantothenoylcysteine decarboxylase / phosphopantothenate---cysteine ligase: coaBC.
Step 4: Pantetheine 4'-phosphate <=> Dephospho-CoA. ATP + Pantetheine 4'-phosphate <=> Diphosphate + Dephospho-CoA (R03035, EC 2.7.7.3). Catalysed by pantetheine-phosphate adenylyltransferase: coaD (K0O62_10895).
Step 5: Dephospho-CoA <=> CoA. ATP + Dephospho-CoA <=> ADP + CoA (R00130, EC 2.7.1.24). Catalysed by dephospho-CoA kinase: coaE (K0O62_17320).

## Biotin biosynthesis, pimeloyl-ACP/CoA => biotin (module M00123, complete in this genome)
Step 1: Pimeloyl-[acyl-carrier protein] <=> 8-Amino-7-oxononanoate. Pimeloyl-[acyl-carrier protein] + L-Alanine <=> 8-Amino-7-oxononanoate + Acyl-carrier protein + CO2 (R10124, EC 2.3.1.47). Catalysed by 8-amino-7-oxononanoate synthase: K0O62_14060.
Step 2: New starting compound: Pimeloyl-CoA <=> 8-Amino-7-oxononanoate. Pimeloyl-CoA + L-Alanine <=> 8-Amino-7-oxononanoate + CoA + CO2 (R03210, EC 2.3.1.47). Catalysed by 8-amino-7-oxononanoate synthase: K0O62_14060.
Step 3: 8-Amino-7-oxononanoate <=> 7,8-Diaminononanoate. S-Adenosyl-L-methionine + 8-Amino-7-oxononanoate <=> S-Adenosyl-4-methylthio-2-oxobutanoate + 7,8-Diaminononanoate (R03231, EC 2.6.1.62). Catalysed by adenosylmethionine---8-amino-7-oxononanoate aminotransferase: K0O62_14055.
Step 4: 7,8-Diaminononanoate <=> Dethiobiotin. ATP + 7,8-Diaminononanoate + CO2 <=> ADP + Orthophosphate + Dethiobiotin (R03182, EC 6.3.3.3). Catalysed by dethiobiotin synthetase: bioD (K0O62_14065).
Step 5: Dethiobiotin <=> Biotin. Dethiobiotin + Sulfur donor + 2 S-Adenosyl-L-methionine + 2 e- + 2 H+ <=> Biotin + 2 L-Methionine + 2 5'-Deoxyadenosine (R01078, EC 2.8.1.6). Catalysed by biotin synthase: bioB (K0O62_14085).

## Assimilatory sulfate reduction, sulfate => H2S (module M00176, complete in this genome)
Step 1: Sulfate <=> Adenylyl sulfate. ATP + Sulfate <=> Diphosphate + Adenylyl sulfate (R00529, EC 2.7.7.4). Catalysed by bifunctional enzyme CysN/CysC: cysN (K0O62_21355); sulfate adenylyltransferase subunit 2: cysD (K0O62_21360).
Step 2: Adenylyl sulfate <=> 3'-Phosphoadenylyl sulfate. ATP + Adenylyl sulfate <=> ADP + 3'-Phosphoadenylyl sulfate (R00509, EC 2.7.1.25). Catalysed by bifunctional enzyme CysN/CysC: cysN.
Step 3: 3'-Phosphoadenylyl sulfate <=> Sulfite. Thioredoxin + 3'-Phosphoadenylyl sulfate <=> Thioredoxin disulfide + Sulfite + Adenosine 3',5'-bisphosphate (R02021, EC 1.8.4.8). Catalysed by phosphoadenosine phosphosulfate reductase: K0O62_18920.
Step 4: Sulfite <=> Hydrogen sulfide. Hydrogen sulfide + 3 NADP+ + 3 H2O <=> Sulfite + 3 NADPH + 3 H+ (R00858, EC 1.8.1.2). Catalysed by sulfite reductase (NADPH) flavoprotein alpha-component: K0O62_11030, K0O62_14245. Alternatively: Hydrogen sulfide + 6 Oxidized ferredoxin + 3 H2O <=> Sulfite + 6 Reduced ferredoxin + 6 H+ (R00859, EC 1.8.7.1). Catalysed by sulfite reductase (ferredoxin): K0O62_18915.

## Fatty acid biosynthesis, initiation (module M00082, complete in this genome)
Step 1: Acetyl-CoA <=> Malonyl-CoA. ATP + Acetyl-CoA + HCO3- <=> ADP + Orthophosphate + Malonyl-CoA (R00742, EC 6.4.1.2). Catalysed by acetyl-CoA carboxylase biotin carboxyl carrier protein: K0O62_08155; acetyl-CoA/propionyl-CoA/long-chain acyl-CoA carboxylase, biotin carboxylase, biotin carboxyl carrier protein: K0O62_07775; acetyl-CoA/propionyl-CoA carboxylase carboxyl transferase subunit: K0O62_18270.
Step 2: Malonyl-CoA <=> Malonyl-[acyl-carrier protein]. Malonyl-CoA + Acyl-carrier protein <=> CoA + Malonyl-[acyl-carrier protein] (R01626, EC 2.3.1.39, 2.3.1.-). Catalysed by [acyl-carrier-protein] S-malonyltransferase: K0O62_05510, K0O62_18250; fatty acid synthase, bacteria type: K0O62_20285.
Step 3: From the substrate of step 1: Acetyl-CoA <=> Acetyl-[acyl-carrier protein]. Acetyl-CoA + Acyl-carrier protein <=> CoA + Acetyl-[acyl-carrier protein] (R01624, EC 2.3.1.-). Catalysed by fatty acid synthase, bacteria type: K0O62_20285.
Step 4: Acetyl-[acyl-carrier protein] + Malonyl-[acyl-carrier protein] <=> Acetoacetyl-[acp]. Reaction R04355 (K0O62_20285), as in step 1 of module M00083.
Alternative to steps 3-4: Acetyl-CoA + Malonyl-[acyl-carrier protein] <=> Acetoacetyl-[acp]. Acetyl-CoA + Malonyl-[acyl-carrier protein] <=> Acetoacetyl-[acp] + CoA + CO2 (R10707, EC 2.3.1.180). Catalysed by 3-oxoacyl-[acyl-carrier-protein] synthase III: K0O62_00295, K0O62_06225.

## Ergothioneine biosynthesis, bacteria, histidine => ergothioneine (module M01062, complete in this genome)
Step 1: L-Glutamate + L-Cysteine <=> gamma-L-Glutamyl-L-cysteine. ATP + L-Glutamate + L-Cysteine <=> ADP + Orthophosphate + gamma-L-Glutamyl-L-cysteine (R00894, EC 6.3.2.2). Catalysed by glutamate---cysteine ligase: egtA (K0O62_26755); glutamate---cysteine ligase / carboxylate-amine ligase: K0O62_00730, K0O62_03915.
Step 2: New starting compound: L-Histidine <=> Hercynine. L-Histidine + 3 S-Adenosyl-L-methionine + H+ <=> Hercynine + 3 S-Adenosyl-L-homocysteine (R01169, EC 2.1.1.44). Catalysed by L-histidine Nalpha-methyltransferase: egtD (K0O62_26740).
Step 3: gamma-L-Glutamyl-L-cysteine + Hercynine <=> gamma-L-Glutamyl-S-(hercyn-2-yl)-L-cysteine S-oxide. Hercynine + gamma-L-Glutamyl-L-cysteine + Oxygen <=> gamma-L-Glutamyl-S-(hercyn-2-yl)-L-cysteine S-oxide + H2O (R11013, EC 1.14.99.50). Catalysed by gamma-glutamyl hercynylcysteine S-oxide synthase: egtB (K0O62_26750).
Step 4: gamma-L-Glutamyl-S-(hercyn-2-yl)-L-cysteine S-oxide <=> S-(Hercyn-2-yl)-L-cysteine S-oxide. gamma-L-Glutamyl-S-(hercyn-2-yl)-L-cysteine S-oxide + H2O <=> S-(Hercyn-2-yl)-L-cysteine S-oxide + L-Glutamate (R11021, EC 3.5.1.118). Catalysed by gamma-glutamyl hercynylcysteine S-oxide hydrolase: egtC (K0O62_26745).
Step 5: S-(Hercyn-2-yl)-L-cysteine S-oxide <=> Ergothioneine. S-(Hercyn-2-yl)-L-cysteine S-oxide + Reduced acceptor <=> Ergothioneine + Pyruvate + Ammonia + Acceptor (R11023, EC 4.4.1.36). Catalysed by hercynylcysteine S-oxide lyase: egtE (K0O62_26735).

## Galactofuranan biosynthesis, decaprenyl phosphate + UDP-GlcNAc (+ dTDP-Rha/UDP-Galf) => GL-5 (module M00888, complete in this genome)
Step 1: Decaprenol phosphate + UDP-N-acetyl-D-glucosamine <=> GlcNAc-pyrophosphoryldecaprenol. UDP-N-acetyl-D-glucosamine + Decaprenol phosphate <=> UMP + GlcNAc-pyrophosphoryldecaprenol (R12075, EC 2.7.8.35). Catalysed by UDP-GlcNAc:undecaprenyl-phosphate/decaprenyl-phosphate GlcNAc-1-phosphate transferase: K0O62_21165.
Step 2: GlcNAc-pyrophosphoryldecaprenol + dTDP-L-rhamnose <=> Rhamnosyl-N-acetyl-glucosaminyl-decaprenyl diphosphate. dTDP-L-rhamnose + GlcNAc-pyrophosphoryldecaprenol <=> dTDP + Rhamnosyl-N-acetyl-glucosaminyl-decaprenyl diphosphate (R12077, EC 2.4.1.289). Catalysed by N-acetylglucosaminyl-diphospho-decaprenol L-rhamnosyltransferase: K0O62_07945.
Step 3: Rhamnosyl-N-acetyl-glucosaminyl-decaprenyl diphosphate + UDP-alpha-D-galactofuranose <=> Glycolipid 3. UDP-alpha-D-galactofuranose + Rhamnosyl-N-acetyl-glucosaminyl-decaprenyl diphosphate <=> UDP + Glycolipid 3 (R12078, EC 2.4.1.287). Catalysed by rhamnopyranosyl-N-acetylglucosaminyl-diphospho-decaprenol beta-1,3/1,4-galactofuranosyltransferase: K0O62_27495.
Step 4: Glycolipid 3 <=> Glycolipid 4. UDP-alpha-D-galactofuranose + Glycolipid 3 <=> UDP + Glycolipid 4 (R12079, EC 2.4.1.287). Catalysed by rhamnopyranosyl-N-acetylglucosaminyl-diphospho-decaprenol beta-1,3/1,4-galactofuranosyltransferase: K0O62_27495.
Step 5: Glycolipid 4 <=> Glycolipid 5. UDP-alpha-D-galactofuranose + Glycolipid 4 <=> UDP + Glycolipid 5 (R12080, EC 2.4.1.288). Catalysed by galactofuranosylgalactofuranosylrhamnosyl-N-acetylglucosaminyl-diphospho-decaprenol beta-1,5/1,6-galactofuranosyltransferase: K0O62_27670.

## GABA (gamma-Aminobutyrate) shunt (module M00027, complete in this genome)
Step 1: L-Glutamate <=> 4-Aminobutanoate. L-Glutamate <=> 4-Aminobutanoate + CO2 (R00261, EC 4.1.1.15). Catalysed by glutamate decarboxylase: K0O62_06940.
Step 2: 4-Aminobutanoate <=> Succinate semialdehyde. 4-Aminobutanoate + 2-Oxoglutarate <=> Succinate semialdehyde + L-Glutamate (R01648, EC 2.6.1.19). Catalysed by 4-aminobutyrate aminotransferase / (S)-3-amino-2-methylpropionate transaminase / 5-aminovalerate transaminase: gabT (K0O62_02295), gabT (K0O62_12890).
Step 3: Succinate semialdehyde <=> Succinate. Succinate semialdehyde + NAD+ + H2O <=> Succinate + NADH + H+ (R00713, EC 1.2.1.16). Catalysed by succinate-semialdehyde dehydrogenase / glutarate-semialdehyde dehydrogenase: K0O62_00570, K0O62_02290, K0O62_08630, K0O62_23710. Alternatively: Succinate semialdehyde + NADP+ + H2O <=> Succinate + NADPH + H+ (R00714, EC 1.2.1.16, 1.2.1.79). Catalysed by succinate-semialdehyde dehydrogenase / glutarate-semialdehyde dehydrogenase: K0O62_00570, K0O62_02290, K0O62_08630, K0O62_23710.

## Adenine ribonucleotide biosynthesis, IMP => ADP,ATP (module M00049, complete in this genome)
Step 1: IMP <=> N6-(1,2-Dicarboxyethyl)-AMP. GTP + IMP + L-Aspartate <=> GDP + Orthophosphate + N6-(1,2-Dicarboxyethyl)-AMP (R01135, EC 6.3.4.4). Catalysed by adenylosuccinate synthase: K0O62_03560.
Step 2: N6-(1,2-Dicarboxyethyl)-AMP <=> AMP. N6-(1,2-Dicarboxyethyl)-AMP <=> Fumarate + AMP (R01083, EC 4.3.2.2). Catalysed by adenylosuccinate lyase: purB.
Step 3: AMP <=> ADP. ATP + AMP <=> 2 ADP (R00127, EC 2.7.4.3). Catalysed by adenylate kinase: K0O62_06195.
Step 4: ADP <=> ATP. ATP + NDP <=> ADP + Nucleoside triphosphate (R00331, EC 2.7.4.6). Catalysed by nucleoside-diphosphate kinase: ndk.

## UDP-Glc biosynthesis, Glc => UDP-Glc (module M00549, complete in this genome)
Step 1: alpha-D-Glucose <=> alpha-D-Glucose 6-phosphate. Reaction R01786 (K0O62_05515), as in step 1 of module M00001. Alternatively: Reaction R02189 (K0O62_12400), as in step 1 of module M00001.
Step 2: alpha-D-Glucose 6-phosphate <=> D-Glucose 1-phosphate. D-Glucose 1-phosphate <=> alpha-D-Glucose 6-phosphate (R00959, EC 5.4.2.2). Catalysed by phosphoglucomutase: pgm (K0O62_09600).
Step 3: D-Glucose 1-phosphate <=> UDP-glucose. UTP + D-Glucose 1-phosphate <=> Diphosphate + UDP-glucose (R00289, EC 2.7.7.9). Catalysed by UTP--glucose-1-phosphate uridylyltransferase: K0O62_23475.

## Glycine cleavage system (module M00621, complete in this genome)
Step 1: Glycine + Lipoylprotein <=> [Protein]-S8-aminomethyldihydrolipoyllysine + CO2 (R03425, EC 1.4.4.2). Catalysed by glycine cleavage system P protein (glycine dehydrogenase): gcvP (K0O62_16220).
Step 2: [Protein]-S8-aminomethyldihydrolipoyllysine + Tetrahydrofolate <=> Dihydrolipoylprotein + 5,10-Methylenetetrahydrofolate + Ammonia (R04125, EC 2.1.2.10). Catalysed by glycine cleavage system T protein (aminomethyltransferase): K0O62_10915, gcvT (K0O62_17925).
Step 3: Dihydrolipoylprotein <=> Lipoylprotein. Dihydrolipoylprotein + NAD+ <=> Lipoylprotein + NADH + H+ (R03815, EC 1.8.1.4). Catalysed by dihydrolipoyl dehydrogenase: lpdA.
Step 4: From the substrate of step 2: Glycine + Tetrahydrofolate <=> Ammonia + 5,10-Methylenetetrahydrofolate. Glycine + Tetrahydrofolate + NAD+ <=> 5,10-Methylenetetrahydrofolate + Ammonia + CO2 + NADH + H+ (R01221, EC 1.4.1.27). Catalysed by glycine cleavage system P protein (glycine dehydrogenase): gcvP; dihydrolipoyl dehydrogenase: lpdA; glycine cleavage system T protein (aminomethyltransferase): K0O62_10915, gcvT; glycine cleavage system H protein: gcvH (K0O62_16310).

## Galactose degradation, Leloir pathway, galactose => alpha-D-glucose-1P (module M00632, complete in this genome)
Step 1: D-Galactose <=> alpha-D-Galactose (R10619, EC 5.1.3.3). Catalysed by aldose 1-epimerase: K0O62_03425, K0O62_08425.
Step 2: alpha-D-Galactose <=> alpha-D-Galactose 1-phosphate. ATP + alpha-D-Galactose <=> ADP + alpha-D-Galactose 1-phosphate (R01092, EC 2.7.1.6). Catalysed by galactokinase: K0O62_08430.
Step 3: alpha-D-Galactose 1-phosphate + UDP-glucose <=> UDP-alpha-D-galactose + D-Glucose 1-phosphate. UDP-glucose + alpha-D-Galactose 1-phosphate <=> D-Glucose 1-phosphate + UDP-alpha-D-galactose (R00955, EC 2.7.7.12). Catalysed by UDPglucose--hexose-1-phosphate uridylyltransferase: galT (K0O62_08435).
Step 4: UDP-alpha-D-galactose <=> UDP-glucose. UDP-glucose <=> UDP-alpha-D-galactose (R00291, EC 5.1.3.2). Catalysed by UDP-glucose 4-epimerase: K0O62_04370, galE (K0O62_26410).

## Leucine biosynthesis, 2-oxoisovalerate => 2-oxoisocaproate (module M00432, complete in this genome)
Step 1: 3-Methyl-2-oxobutanoic acid + Acetyl-CoA <=> alpha-Isopropylmalate. alpha-Isopropylmalate + CoA <=> Acetyl-CoA + 3-Methyl-2-oxobutanoic acid + H2O (R01213, EC 2.3.3.13). Catalysed by 2-isopropylmalate synthase: leuA (K0O62_26835).
Step 2: alpha-Isopropylmalate => (2R,3S)-3-Isopropylmalate. alpha-Isopropylmalate <=> 2-Isopropylmaleate + H2O (R03968, EC 4.2.1.33). Catalysed by 3-isopropylmalate/(R)-2-methylmalate dehydratase large subunit: leuC (K0O62_10720); 3-isopropylmalate/(R)-2-methylmalate dehydratase small subunit: leuD (K0O62_10725). Then: (2R,3S)-3-Isopropylmalate <=> 2-Isopropylmaleate + H2O (R04001, EC 4.2.1.33). Catalysed by 3-isopropylmalate/(R)-2-methylmalate dehydratase large subunit: leuC; 3-isopropylmalate/(R)-2-methylmalate dehydratase small subunit: leuD.
Step 3: (2R,3S)-3-Isopropylmalate <=> 4-Methyl-2-oxopentanoate. (2R,3S)-3-Isopropylmalate + NAD+ <=> (2S)-2-Isopropyl-3-oxosuccinate + NADH + H+ (R04426, EC 1.1.1.85). Catalysed by 3-isopropylmalate dehydrogenase: K0O62_10675. Then: 4-Methyl-2-oxopentanoate + CO2 <=> (2S)-2-Isopropyl-3-oxosuccinate (R01652). Non-enzymatic.

## dTDP-L-Rha biosynthesis, Glc-1P => dTDP-L-Rha (module M00793, complete in this genome)
Step 1: D-Glucose 1-phosphate <=> dTDP-glucose. dTTP + D-Glucose 1-phosphate <=> Diphosphate + dTDP-glucose (R02328, EC 2.7.7.24). Catalysed by glucose-1-phosphate thymidylyltransferase: rfbA (K0O62_03180), rfbA (K0O62_25690).
Step 2: dTDP-glucose <=> dTDP-4-oxo-6-deoxy-D-glucose. dTDP-glucose <=> dTDP-4-oxo-6-deoxy-D-glucose + H2O (R06513, EC 4.2.1.46). Catalysed by dTDP-glucose 4,6-dehydratase: rfbB (K0O62_06275).
Step 3: dTDP-4-oxo-6-deoxy-D-glucose <=> dTDP-4-dehydro-beta-L-rhamnose (R06514, EC 5.1.3.13). Catalysed by dTDP-4-dehydrorhamnose 3,5-epimerase: K0O62_06270, rfbC (K0O62_25655).
Step 4: dTDP-4-dehydro-beta-L-rhamnose <=> dTDP-L-rhamnose. dTDP-L-rhamnose + NADP+ <=> dTDP-4-dehydro-beta-L-rhamnose + NADPH + H+ (R02777, EC 1.1.1.133). Catalysed by dTDP-4-dehydrorhamnose reductase: rfbD (K0O62_07940).

## Glycogen biosynthesis, glucose-1P => glycogen/starch (module M00854, complete in this genome)
Step 1: D-Glucose 1-phosphate <=> UDP-glucose. Reaction R00289 (K0O62_23475), as in step 3 of module M00549.
Step 2: UDP-glucose <=> Amylose. UDP-glucose + Amylose <=> UDP + Amylose (R00292, EC 2.4.1.11). Catalysed by glycogen synthase: K0O62_10485.
Step 3: From the substrate of step 1: D-Glucose 1-phosphate <=> ADP-glucose. ATP + D-Glucose 1-phosphate <=> Diphosphate + ADP-glucose (R00948, EC 2.7.7.27). Catalysed by glucose-1-phosphate adenylyltransferase: glgC (K0O62_21775).
Step 4: ADP-glucose <=> Amylose. Reaction R02421. No gene is listed for this step.
Step 5: Amylose <=> Starch (R02110, EC 2.4.1.18). Catalysed by 1,4-alpha-glucan branching enzyme: glgB (K0O62_21025); 1,4-alpha-glucan branching enzyme: K0O62_10490.

## Lipoic acid biosynthesis, plants and bacteria, octanoyl-ACP => dihydrolipoyl-E2/H (module M00881, complete in this genome)
Step 1: Octanoyl-[acp] <=> [Lipoyl-carrier protein E2]-N6-octanoyl-L-lysine. Octanoyl-[acp] + Lipoyl-carrier protein E2 <=> [Lipoyl-carrier protein E2]-N6-octanoyl-L-lysine + Acyl-carrier protein (R12427, EC 2.3.1.181). Catalysed by lipoyl(octanoyl) transferase: lipB (K0O62_17980).
Step 2: [Lipoyl-carrier protein E2]-N6-octanoyl-L-lysine <=> Enzyme N6-(dihydrolipoyl)lysine. [Lipoyl-carrier protein E2]-N6-octanoyl-L-lysine + [Fe-S] cluster scaffold protein carrying a [4Fe-4S]2+ cluster + 2 S-Adenosyl-L-methionine + 2 Reduced [2Fe-2S] ferredoxin + 8 H+ <=> Enzyme N6-(dihydrolipoyl)lysine + [Fe-S] cluster scaffold protein + 2 Hydrogen sulfide + 4 Fe2+ + 2 L-Methionine + 2 5'-Deoxyadenosine + 2 Oxidized [2Fe-2S] ferredoxin (R12423, EC 2.8.1.8). Catalysed by lipoyl synthase: lipA (K0O62_17985).
Step 3: From the substrate of step 1: Octanoyl-[acp] <=> [Glycine cleavage system H]-N6-octanoyl-L-lysine. Octanoyl-[acp] + Glycine cleavage system H <=> [Glycine cleavage system H]-N6-octanoyl-L-lysine + Acyl-carrier protein (R12428, EC 2.3.1.181). Catalysed by lipoyl(octanoyl) transferase: lipB.
Step 4: [Glycine cleavage system H]-N6-octanoyl-L-lysine <=> Dihydrolipoylprotein. [Glycine cleavage system H]-N6-octanoyl-L-lysine + [Fe-S] cluster scaffold protein carrying a [4Fe-4S]2+ cluster + 2 S-Adenosyl-L-methionine + 2 Reduced [2Fe-2S] ferredoxin + 8 H+ <=> Dihydrolipoylprotein + [Fe-S] cluster scaffold protein + 2 Hydrogen sulfide + 4 Fe2+ + 2 L-Methionine + 2 5'-Deoxyadenosine + 2 Oxidized [2Fe-2S] ferredoxin (R12424, EC 2.8.1.8). Catalysed by lipoyl synthase: lipA.

## Proline metabolism (module M00972, complete in this genome)
Step 1: L-Ornithine <=> L-Glutamate 5-semialdehyde. L-Ornithine + 2-Oxoglutarate <=> L-Glutamate 5-semialdehyde + L-Glutamate (R00667, EC 2.6.1.13). Catalysed by ornithine--oxo-acid transaminase: rocD (K0O62_05925).
Step 2: L-Glutamate 5-semialdehyde <=> (S)-1-Pyrroline-5-carboxylate. L-Glutamate 5-semialdehyde <=> (S)-1-Pyrroline-5-carboxylate + H2O (R03314). Non-enzymatic.
Step 3: (S)-1-Pyrroline-5-carboxylate <=> L-Proline. L-Proline + NAD+ <=> (S)-1-Pyrroline-5-carboxylate + NADH + H+ (R01248, EC 1.5.1.2). Catalysed by pyrroline-5-carboxylate reductase: proC (K0O62_04355). Alternatively: L-Proline + NADP+ <=> (S)-1-Pyrroline-5-carboxylate + NADPH + H+ (R01251, EC 1.5.1.2). Catalysed by pyrroline-5-carboxylate reductase: proC.
Step 4: L-Proline <=> (S)-1-Pyrroline-5-carboxylate. L-Proline + Quinone <=> (S)-1-Pyrroline-5-carboxylate + Hydroquinone (R01253, EC 1.5.5.2). Catalysed by proline dehydrogenase: K0O62_21885.

## Serine biosynthesis, glycerate-3P => serine (module M00020, complete in this genome)
Step 1: 3-Phospho-D-glycerate <=> 3-Phosphonooxypyruvate. 3-Phospho-D-glycerate + NAD+ <=> 3-Phosphonooxypyruvate + NADH + H+ (R01513, EC 1.1.1.95). Catalysed by D-3-phosphoglycerate dehydrogenase / 2-oxoglutarate reductase: serA (K0O62_10670).
Step 2: 3-Phosphonooxypyruvate <=> O-Phospho-L-serine. O-Phospho-L-serine + 2-Oxoglutarate <=> 3-Phosphonooxypyruvate + L-Glutamate (R04173, EC 2.6.1.52). Catalysed by phosphoserine aminotransferase: serC (K0O62_24290).
Step 3: O-Phospho-L-serine <=> L-Serine. O-Phospho-L-serine + H2O <=> L-Serine + Orthophosphate (R00582, EC 3.1.3.3). Catalysed by phosphoserine phosphatase: serB (K0O62_10425).

## C10-C20 isoprenoid biosynthesis, bacteria (module M00364, complete in this genome)
Step 1: Dimethylallyl diphosphate + Isopentenyl diphosphate <=> Geranyl diphosphate. Dimethylallyl diphosphate + Isopentenyl diphosphate <=> Diphosphate + Geranyl diphosphate (R01658, EC 2.5.1.1). Catalysed by geranylgeranyl diphosphate synthase, type I: K0O62_15455, K0O62_17725, K0O62_23810; geranylgeranyl diphosphate synthase, type II: K0O62_06585.
Step 2: Geranyl diphosphate + Isopentenyl diphosphate <=> trans,trans-Farnesyl diphosphate. Geranyl diphosphate + Isopentenyl diphosphate <=> Diphosphate + trans,trans-Farnesyl diphosphate (R02003, EC 2.5.1.10). Catalysed by geranylgeranyl diphosphate synthase, type I: K0O62_15455, K0O62_17725, K0O62_23810; geranylgeranyl diphosphate synthase, type II: K0O62_06585.
Step 3: trans,trans-Farnesyl diphosphate + Isopentenyl diphosphate <=> Geranylgeranyl diphosphate. trans,trans-Farnesyl diphosphate + Isopentenyl diphosphate <=> Diphosphate + Geranylgeranyl diphosphate (R02061, EC 2.5.1.29). Catalysed by geranylgeranyl diphosphate synthase, type I: K0O62_15455, K0O62_17725, K0O62_23810; geranylgeranyl diphosphate synthase, type II: K0O62_06585.

## Proline biosynthesis, glutamate => proline (module M00015, complete in this genome)
Step 1: L-Glutamate <=> L-Glutamyl 5-phosphate. ATP + L-Glutamate <=> ADP + L-Glutamyl 5-phosphate (R00239, EC 2.7.2.11). Catalysed by glutamate 5-kinase: proB (K0O62_19375).
Step 2: L-Glutamyl 5-phosphate <=> L-Glutamate 5-semialdehyde. L-Glutamate 5-semialdehyde + Orthophosphate + NADP+ <=> L-Glutamyl 5-phosphate + NADPH + H+ (R03313, EC 1.2.1.41). Catalysed by glutamate-5-semialdehyde dehydrogenase: K0O62_19330.
